One subsystem of Generated by homology with MetaCyc database (JunGeng/Microbiota-D3), a genome-scale metabolic model of Streptococcus sp. M143: 4 reactions and 4 genes.

- IMP + H2O <=> 5-formamido-1-(5-phospho-D-ribosyl)-imidazole-4-carboxamide in the system. inosine monophosphate cyclohydrolase;IMP cyclohydrolase (EC 3.5.4.10), encoded by WP_000166542.1.
- N5-carboxyaminoimidazole ribonucleotide => 5-amino-1-(5-phospho-D-ribosyl)imidazole-4-carboxylate in the system. N5-carboxyaminoimidazole ribonucleotide mutase (EC 5.4.99.18), encoded by WP_000165485.1. PMID 8117684.
- ATP + L-aspartate + 5-amino-1-(5-phospho-D-ribosyl)imidazole-4-carboxylate => ADP + 5'-phosphoribosyl-4-(N-succinocarboxamide)-5-aminoimidazole + H+ + phosphate in the system. phosphoribosylaminoimidazole-succinocarboxamide synthase;phosphoribosylamidoimidazole-succinocarboxamide synthetase (EC 6.3.2.6), encoded by WP_000038498.1.
- 5'-phosphoribosyl-4-(N-succinocarboxamide)-5-aminoimidazole <=> 5-amino-1-(5-phospho-D-ribosyl)imidazole-4-carboxamide + fumarate in the system. adenylosuccinate lyase;SAICAR lyase;5'-phosphoribosyl-4-(N-succinocarboxamide)-5-aminoimidazole lyase (EC 4.3.2.2), encoded by WP_000610729.1.

Genes: WP_000166542.1, WP_000165485.1, WP_000610729.1, WP_000038498.1

Subsystem: inosine-5'-phosphate biosynthesis III